Lactobacillus plantarum subsp. plantarum ATCC 14917 = JCM 1149 = CGMCC 1.2437 (Tjmoutinho/Lactobacillus): Phosphonate and phosphinate metabolism
Organism: Lactiplantibacillus plantarum subsp. plantarum ATCC 14917 = JCM 1149 = CGMCC 1.2437
3 reactions and 3 genes.
The model file names no subsystems; reactions are grouped by the subsystem or pathway that their identifiers have in BiGG, VMH, KEGG or MetaCyc, so a group may be only a fragment of its pathway.

- CTP + Ciliatine <=> PPi + H+ + CMPciliatine in the cytosol. CTP:ethanolamine-phosphate cytidylyltransferase (EC 2.7.7.14), encoded by 525338_._16_._peg_._2694.
- Pyruvate + Ciliatine <=> L-Alanine + Phosphonoacetaldehyde in the cytosol. (2-Aminoethyl)phosphonate:pyruvate aminotransferase (EC 2.6.1.37), encoded by 525338_._16_._peg_._672.
- H2O + Phosphonoacetaldehyde => Phosphate + H+ + Acetaldehyde in the cytosol. 2-Phosphonoacetaldehyde phosphonohydrolase (EC 3.11.1.1), encoded by 525338_._16_._peg_._671.